One subsystem of KBase model GCF_000010185.1, a genome-scale metabolic model of Finegoldia magna ATCC 29328: 3 reactions and 2 genes.
The model file names no subsystems; reactions are grouped by the subsystem or pathway that their identifiers have in BiGG, VMH, KEGG or MetaCyc, so a group may be only a fragment of its pathway.

- NAD + CoA + Acetaldehyde <=> NADH + Acetyl-CoA + H+ in the cytosol. acetaldehyde:NAD+ oxidoreductase (CoA-acetylating) (EC 1.2.1.10), encoded by FMG_RS01815.
- NAD + 4 H+ + (3S)-3-Hydroxyadipyl-CoA <=> NADH + 3-Oxoadipyl-CoA in the cytosol. (S)-3-hydroxyacyl-CoA:NAD+ oxidoreductase (EC 1.1.1.157, 1.1.1.35), encoded by FMG_RS00355.
- L-Glutamate + Phenylpyruvate => 2-Oxoglutarate + L-Phenylalanine in the cytosol. L-Phenylalanine:2-oxoglutarate aminotransferase (EC 2.6.1.1, 2.6.1.5, 2.6.1.57), no gene assigned.

Genes: FMG_RS01815, FMG_RS00355

Subsystem: Phenylalanine metabolism